A KEGG organism pathway
Organism: Leuconostoc gelidum JB7 (Prokaryotes > Bacteria > Bacilli > Leuconostoc) (part 2 of 2)
Genes are placed on KEGG's reference pathway by orthology. The organism may not use every step.

## Further reactions
* 2-Oxoglutarate <=> Succinyl-CoA. 2-Oxoglutarate + CoA + NAD+ <=> Succinyl-CoA + CO2 + NADH + H+ (R08549, EC 1.2.1.105). Catalysed by dihydrolipoyl dehydrogenase: C269_06880.
* L-Glutamate <=> L-Glutamyl 5-phosphate. ATP + L-Glutamate <=> ADP + L-Glutamyl 5-phosphate (R00239, EC 2.7.2.11). Catalysed by glutamate 5-kinase: C269_07610.
* L-Glutamate <=> N-Acetyl-L-glutamate. Acetyl-CoA + L-Glutamate <=> CoA + N-Acetyl-L-glutamate (R00259, EC 2.3.1.1). Catalysed by glutamate N-acetyltransferase / amino-acid N-acetyltransferase: C269_08840.
* N-Acetyl-L-glutamate <=> N-Acetyl-L-glutamate 5-phosphate. ATP + N-Acetyl-L-glutamate <=> ADP + N-Acetyl-L-glutamate 5-phosphate (R02649, EC 2.7.2.8). Catalysed by acetylglutamate kinase: C269_08845.
* 3-Phospho-D-glycerate <=> 3-Phospho-D-glyceroyl phosphate. ATP + 3-Phospho-D-glycerate <=> ADP + 3-Phospho-D-glyceroyl phosphate (R01512, EC 2.7.2.3). Catalysed by phosphoglycerate kinase: C269_08370.
* 3-Phospho-D-glycerate <=> 3-Phosphonooxypyruvate. 3-Phospho-D-glycerate + NAD+ <=> 3-Phosphonooxypyruvate + NADH + H+ (R01513, EC 1.1.1.95). Catalysed by D-3-phosphoglycerate dehydrogenase / 2-oxoglutarate reductase: C269_00305, C269_06210, C269_06815, C269_07255.
* O-Phospho-L-serine <=> 3-Phosphonooxypyruvate. O-Phospho-L-serine + 2-Oxoglutarate <=> 3-Phosphonooxypyruvate + L-Glutamate (R04173, EC 2.6.1.52). Catalysed by phosphoserine aminotransferase: C269_06215.
* L-Cystathionine <=> L-Homocysteine. L-Cystathionine + H2O <=> L-Homocysteine + Ammonia + Pyruvate (R01286, EC 4.4.1.13). Catalysed by cysteine-S-conjugate beta-lyase: C269_00685, C269_01840.
* 2-(2'-Methylthio)ethylmalic acid <=> 3-(2'-Methylthio)ethylmalic acid (R08620, EC 4.2.1.170). Catalysed by 3-isopropylmalate/(R)-2-methylmalate dehydratase large subunit: C269_01230.
* 2-Oxo-5-methylthiopentanoic acid <=> Homomethionine. 2-Oxo-5-methylthiopentanoic acid + L-Amino acid <=> Homomethionine + 2-Oxo acid (R08622, EC 2.6.1.-). Catalysed by branched-chain amino acid aminotransferase: C269_04185.
* L-Homocysteine <=> L-Methionine. S-Methyl-L-methionine + L-Homocysteine <=> 2 L-Methionine (R11063, EC 2.1.1.10). Catalysed by homocysteine S-methyltransferase: mmuM (C269_06255).
* 2-Phospho-D-glycerate <=> Phosphoenolpyruvate. 2-Phospho-D-glycerate <=> Phosphoenolpyruvate + H2O (R00658, EC 4.2.1.11). Catalysed by enolase 1/2/3: eno (C269_08000).
* 2-Phospho-D-glycerate <=> 3-Phospho-D-glycerate (R01518, EC 5.4.2.11). Catalysed by 2,3-bisphosphoglycerate-dependent phosphoglycerate mutase: C269_05435, C269_06590, C269_08060.
* Ammonia <=> L-Glutamine. L-Glutamine + H2O <=> L-Glutamate + Ammonia (R00256, EC 3.5.1.2, 6.3.5.5). Catalysed by carbamoyl-phosphate synthase large subunit: C269_03805, C269_04290; carbamoyl-phosphate synthase small subunit: C269_03800, C269_04285; phosphoribosylformylglycinamidine synthase subunit PurQ / glutaminase: C269_06005.
* L-Proline <=> (S)-1-Pyrroline-5-carboxylate. L-Proline + NAD+ <=> (S)-1-Pyrroline-5-carboxylate + NADH + H+ (R01248, EC 1.5.1.2). Catalysed by pyrroline-5-carboxylate reductase: C269_01790.
* L-Proline <=> (S)-1-Pyrroline-5-carboxylate. L-Proline + NADP+ <=> (S)-1-Pyrroline-5-carboxylate + NADPH + H+ (R01251, EC 1.5.1.2). Catalysed by pyrroline-5-carboxylate reductase: C269_01790.
* Links Glycerol and Glycerone. Glycerol + NAD+ <=> Glycerone + NADH + H+ (R01034, EC 1.1.1.6). Catalysed by glycerol dehydrogenase: C269_02270.
* Links D-Glyceraldehyde and D-Glycerate. D-Glyceraldehyde + NAD+ + H2O <=> D-Glycerate + NADH + H+ (R01752, EC 1.2.1.3). Catalysed by aldehyde dehydrogenase (NAD+): C269_04715.
* Phosphatidate <=> CDP-diacylglycerol. CTP + Phosphatidate <=> Diphosphate + CDP-diacylglycerol (R01799, EC 2.7.7.41). Catalysed by phosphatidate cytidylyltransferase: C269_05890.
* Phosphatidate <=> 1-Acyl-sn-glycerol 3-phosphate. Phosphatidate + CoA <=> 1-Acyl-sn-glycerol 3-phosphate + Acyl-CoA (R02241, EC 2.3.1.51). Catalysed by 1-acyl-sn-glycerol-3-phosphate acyltransferase: C269_04320.
* 1,2-Diacyl-sn-glycerol <=> Phosphatidate. ATP + 1,2-Diacyl-sn-glycerol <=> ADP + Phosphatidate (R02240, EC 2.7.1.107). Catalysed by diacylglycerol kinase (ATP): C269_02560.
* ADP <=> ATP. ATP + NDP <=> ADP + Nucleoside triphosphate (R00331, EC 2.7.4.6). Catalysed by nucleoside-diphosphate kinase: C269_02880.
* L-Glutamate 5-semialdehyde <=> L-Glutamyl 5-phosphate. L-Glutamate 5-semialdehyde + Orthophosphate + NADP+ <=> L-Glutamyl 5-phosphate + NADPH + H+ (R03313, EC 1.2.1.41). Catalysed by glutamate-5-semialdehyde dehydrogenase: proA (C269_07605).
* N-Acetyl-L-glutamate 5-semialdehyde <=> N-Acetyl-L-glutamate 5-phosphate. N-Acetyl-L-glutamate 5-semialdehyde + Orthophosphate + NADP+ <=> N-Acetyl-L-glutamate 5-phosphate + NADPH + H+ (R03443, EC 1.2.1.38). Catalysed by N-acetyl-gamma-glutamyl-phosphate reductase: argC (C269_08835).
* sn-Glycerol 3-phosphate <=> Glycerone phosphate. sn-Glycerol 3-phosphate + NAD+ <=> Glycerone phosphate + NADH + H+ (R00842, EC 1.1.1.94). Catalysed by glycerol-3-phosphate dehydrogenase (NAD(P)+): gpsA (C269_03170).
* sn-Glycerol 3-phosphate <=> Glycerone phosphate. sn-Glycerol 3-phosphate + NADP+ <=> Glycerone phosphate + NADPH + H+ (R00844, EC 1.1.1.94). Catalysed by glycerol-3-phosphate dehydrogenase (NAD(P)+): gpsA.
* sn-Glycerol 3-phosphate <=> 1-Acyl-sn-glycerol 3-phosphate. Acyl phosphate + sn-Glycerol 3-phosphate <=> 1-Acyl-sn-glycerol 3-phosphate + Orthophosphate (R12241, EC 2.3.1.275). Catalysed by acyl phosphate:glycerol-3-phosphate acyltransferase: C269_03830.
* D-Ribulose 5-phosphate <=> D-Xylulose 5-phosphate (R01529, EC 5.1.3.1). Catalysed by ribulose-phosphate 3-epimerase: C269_06390.
* 2-Polyprenyl-6-methoxy-1,4-benzoquinone <=> 2-Polyprenyl-3-methyl-6-methoxy-1,4-benzoquinone. 2-Polyprenyl-6-methoxy-1,4-benzoquinone + S-Adenosyl-L-methionine <=> 2-Polyprenyl-3-methyl-6-methoxy-1,4-benzoquinone + S-Adenosyl-L-homocysteine (R08774). Catalysed by demethylmenaquinone methyltransferase / 2-methoxy-6-polyprenyl-1,4-benzoquinol methylase: ubiE.
* D-Fructose 1,6-bisphosphate <=> Glycerone phosphate + D-Glyceraldehyde 3-phosphate (R01068, EC 4.1.2.13). Catalysed by fructose-bisphosphate aldolase, class II: C269_01260.
* D-Glyceraldehyde 3-phosphate <=> Glycerone phosphate (R01015, EC 5.3.1.1). Catalysed by triosephosphate isomerase (TIM): C269_02255, tpiA (C269_08030).
* D-Glyceraldehyde 3-phosphate <=> 3-Phospho-D-glyceroyl phosphate. D-Glyceraldehyde 3-phosphate + Orthophosphate + NAD+ <=> 3-Phospho-D-glyceroyl phosphate + NADH + H+ (R01061, EC 1.2.1.12). Catalysed by glyceraldehyde 3-phosphate dehydrogenase (phosphorylating): C269_07520.
* D-Glyceraldehyde 3-phosphate + D-Fructose 6-phosphate <=> D-Erythrose 4-phosphate + D-Xylulose 5-phosphate. D-Fructose 6-phosphate + D-Glyceraldehyde 3-phosphate <=> D-Erythrose 4-phosphate + D-Xylulose 5-phosphate (R01067, EC 2.2.1.1). Catalysed by transketolase: C269_05535.
* D-Glyceraldehyde 3-phosphate + Sedoheptulose 7-phosphate <=> D-Xylulose 5-phosphate + D-Ribose 5-phosphate. Sedoheptulose 7-phosphate + D-Glyceraldehyde 3-phosphate <=> D-Ribose 5-phosphate + D-Xylulose 5-phosphate (R01641, EC 2.2.1.1). Catalysed by transketolase: C269_05535.
* D-Ribose 5-phosphate <=> 5-Phospho-alpha-D-ribose 1-diphosphate. ATP + D-Ribose 5-phosphate <=> AMP + 5-Phospho-alpha-D-ribose 1-diphosphate (R01049, EC 2.7.6.1). Catalysed by ribose-phosphate pyrophosphokinase: C269_01445, C269_05835.
* D-Ribose 5-phosphate <=> D-Ribulose 5-phosphate (R01056, EC 5.3.1.6). Catalysed by ribose 5-phosphate isomerase A: C269_00120, C269_01290, C269_06120.
* L-2-Aminoadipate <=> 2-Oxoadipate. L-2-Aminoadipate + 2-Oxoglutarate <=> 2-Oxoadipate + L-Glutamate (R01939, EC 2.6.1.39). Catalysed by 2-aminoadipate transaminase: C269_00235.
* 2-Oxoadipate <=> Glutaryl-CoA. 2-Oxoadipate + CoA + NAD+ <=> Glutaryl-CoA + CO2 + NADH + H+ (R01933, EC 1.2.1.-). Catalysed by dihydrolipoyl dehydrogenase: C269_06880.
* Prephenate <=> 3-(4-Hydroxyphenyl)pyruvate. Prephenate + NAD+ <=> 3-(4-Hydroxyphenyl)pyruvate + CO2 + NADH + H+ (R01728, EC 1.3.1.12). Catalysed by prephenate dehydrogenase: C269_05505.
* D-Glucose 1-phosphate <=> alpha-D-Glucose 6-phosphate (R00959, EC 5.4.2.2). Catalysed by phosphoglucomutase: C269_03200.
* alpha-D-Glucose 6-phosphate <=> beta-D-Glucose 6-phosphate (R02739, EC 5.3.1.9). Catalysed by glucose-6-phosphate isomerase: C269_07755.
* beta-D-Glucose 6-phosphate <=> D-Glucono-1,5-lactone 6-phosphate. beta-D-Glucose 6-phosphate + NADP+ <=> D-Glucono-1,5-lactone 6-phosphate + NADPH + H+ (R02736, EC 1.1.1.363, 1.1.1.49). Catalysed by glucose-6-phosphate 1-dehydrogenase: C269_00775.
* D-Glucono-1,5-lactone 6-phosphate <=> 6-Phospho-D-gluconate. D-Glucono-1,5-lactone 6-phosphate + H2O <=> 6-Phospho-D-gluconate (R02035, EC 3.1.1.31). Catalysed by 6-phosphogluconolactonase: C269_00285, C269_03965.
* 6-Phospho-D-gluconate <=> D-Ribulose 5-phosphate. 6-Phospho-D-gluconate + NADP+ <=> D-Ribulose 5-phosphate + CO2 + NADPH + H+ (R01528, EC 1.1.1.44). Catalysed by 6-phosphogluconate dehydrogenase: C269_04590, C269_06710.
* 6-Phospho-D-gluconate <=> D-Ribulose 5-phosphate. 6-Phospho-D-gluconate + NAD+ <=> D-Ribulose 5-phosphate + CO2 + NADH + H+ (R10221, EC 1.1.1.343). Catalysed by 6-phosphogluconate dehydrogenase: C269_04590, C269_06710.
* beta-D-Glucose 6-phosphate <=> D-Glucono-1,5-lactone 6-phosphate. beta-D-Glucose 6-phosphate + NAD+ <=> D-Glucono-1,5-lactone 6-phosphate + NADH + H+ (R10907, EC 1.1.1.363). Catalysed by glucose-6-phosphate 1-dehydrogenase: C269_00775.
* alpha-D-Glucose 6-phosphate <=> beta-D-Fructose 6-phosphate (R02740, EC 5.3.1.9). Catalysed by glucose-6-phosphate isomerase: C269_07755.
* alpha-D-Glucose 6-phosphate <=> D-Fructose 6-phosphate (R13199, EC 5.3.1.9). Catalysed by glucose-6-phosphate isomerase: C269_07755.
* D-Glucose 1-phosphate <=> D-Glucose 6-phosphate (R08639, EC 5.4.2.2). Catalysed by phosphoglucomutase: C269_03200.
* D-Glucose 6-phosphate <=> D-Glucose. ATP + D-Glucose <=> ADP + D-Glucose 6-phosphate (R00299, EC 2.7.1.2). Catalysed by glucokinase: C269_03655.
* D-Gluconic acid <=> 6-Phospho-D-gluconate. ATP + D-Gluconic acid <=> ADP + 6-Phospho-D-gluconate (R01737, EC 2.7.1.12). Catalysed by gluconokinase: C269_06705.
* D-Glucose 6-phosphate <=> D-Fructose 6-phosphate (R00771, EC 5.3.1.9). Catalysed by glucose-6-phosphate isomerase: C269_07755.
* 1D-myo-Inositol 3-phosphate <=> myo-Inositol. 1D-myo-Inositol 3-phosphate + H2O <=> myo-Inositol + Orthophosphate (R01187, EC 3.1.3.25). Catalysed by myo-inositol-1(or 4)-monophosphatase: C269_03940.
* Starch <=> Maltose + Dextrin. Starch <=> Dextrin + Maltose (R02112, EC 3.2.1.133). Catalysed by cyclomaltodextrinase / maltogenic alpha-amylase / neopullulanase: C269_05755.
* Maltodextrin <=> Maltose. Maltodextrin + H2O <=> Maltose (R11262, EC 3.2.1.133). Catalysed by cyclomaltodextrinase / maltogenic alpha-amylase / neopullulanase: C269_05755.
* L-Homoserine <=> O-Succinyl-L-homoserine. Succinyl-CoA + L-Homoserine <=> CoA + O-Succinyl-L-homoserine (R01777, EC 2.3.1.46). Catalysed by homoserine O-succinyltransferase/O-acetyltransferase: C269_01830.
* O-Succinyl-L-homoserine <=> Succinate + L-Cystathionine. O-Succinyl-L-homoserine + L-Cysteine <=> L-Cystathionine + Succinate (R03260, EC 2.5.1.48). Catalysed by cystathionine gamma-synthase: C269_01835.
* Aminofructose 6-phosphate <=> Iminoerythrose 4-phosphate. Aminofructose 6-phosphate + D-Ribose 5-phosphate <=> Iminoerythrose 4-phosphate + Sedoheptulose 7-phosphate (R06590, EC 2.2.1.1). Catalysed by transketolase: C269_05535.
* AMP <=> ADP. ATP + AMP <=> 2 ADP (R00127, EC 2.7.4.3). Catalysed by adenylate kinase: C269_08185.
* IMP <=> 1-(5'-Phosphoribosyl)-5-formamido-4-imidazolecarboxamide. IMP + H2O <=> 1-(5'-Phosphoribosyl)-5-formamido-4-imidazolecarboxamide (R01127, EC 3.5.4.10). Catalysed by phosphoribosylaminoimidazolecarboxamide formyltransferase / IMP cyclohydrolase: purH (C269_05980).
* IMP <=> Xanthosine 5'-phosphate. IMP + NAD+ + H2O <=> Xanthosine 5'-phosphate + NADH + H+ (R01130, EC 1.1.1.205). Catalysed by IMP dehydrogenase: C269_06060, C269_06065.
* Xanthosine 5'-phosphate <=> Xanthine. Xanthosine 5'-phosphate + Diphosphate <=> Xanthine + 5-Phospho-alpha-D-ribose 1-diphosphate (R02142, EC 2.4.2.22, 2.4.2.8). Catalysed by hypoxanthine phosphoribosyltransferase: C269_02125, C269_05945; xanthine phosphoribosyltransferase: C269_09005.
* Xanthosine 5'-phosphate <=> Xanthosine. Xanthosine 5'-phosphate + H2O <=> Xanthosine + Orthophosphate (R02719, EC 3.1.3.5). Catalysed by 5'-nucleotidase: C269_03315.
* L-Asparagine <=> L-Aspartate. L-Asparagine + H2O <=> L-Aspartate + Ammonia (R00485, EC 3.5.1.1). Catalysed by L-asparaginase: C269_05440.
* (S)-Lactate <=> Pyruvate. (S)-Lactate + NAD+ <=> Pyruvate + NADH + H+ (R00703, EC 1.1.1.27). Catalysed by L-lactate dehydrogenase: C269_08675.
* Ethanol <=> Acetaldehyde. Ethanol + NAD+ <=> Acetaldehyde + NADH + H+ (R00754, EC 1.1.1.1). Catalysed by acetaldehyde dehydrogenase / alcohol dehydrogenase: C269_00950; alcohol dehydrogenase, propanol-preferring: C269_01345.
* 5-Phosphoribosylamine <=> 5-Phospho-alpha-D-ribose 1-diphosphate. 5-Phosphoribosylamine + Diphosphate + L-Glutamate <=> L-Glutamine + 5-Phospho-alpha-D-ribose 1-diphosphate + H2O (R01072, EC 2.4.2.14). Catalysed by amidophosphoribosyltransferase: C269_05995.
* L-Leucine <=> 4-Methyl-2-oxopentanoate. L-Leucine + 2-Oxoglutarate <=> 4-Methyl-2-oxopentanoate + L-Glutamate (R01090, EC 2.6.1.42). Catalysed by branched-chain amino acid aminotransferase: C269_04185.
* alpha-D-Glucose <=> beta-D-Glucose (R01602, EC 5.1.3.3). Catalysed by aldose 1-epimerase: C269_02765.
* beta-D-Glucose <=> beta-D-Glucose 6-phosphate. ATP + beta-D-Glucose <=> ADP + beta-D-Glucose 6-phosphate (R01600, EC 2.7.1.2). Catalysed by glucokinase: C269_03655.
* Apo-[acyl-carrier protein] <=> Acyl-carrier protein. CoA + Apo-[acyl-carrier protein] <=> Adenosine 3',5'-bisphosphate + Acyl-carrier protein (R01625, EC 2.7.8.7). Catalysed by holo-[acyl-carrier protein] synthase: acpS (C269_07920).
* alpha-D-Glucose <=> alpha-D-Glucose 6-phosphate. ATP + alpha-D-Glucose <=> ADP + alpha-D-Glucose 6-phosphate (R01786, EC 2.7.1.2). Catalysed by glucokinase: C269_03655.
* N-Acetylornithine <=> N-Acetyl-L-glutamate 5-semialdehyde. N-Acetylornithine + 2-Oxoglutarate <=> N-Acetyl-L-glutamate 5-semialdehyde + L-Glutamate (R02283, EC 2.6.1.11). Catalysed by acetylornithine/N-succinyldiaminopimelate aminotransferase: C269_08850.
* N6-Acetyl-LL-2,6-diaminoheptanedioate <=> LL-2,6-Diaminoheptanedioate. N6-Acetyl-LL-2,6-diaminoheptanedioate + H2O <=> Acetate + LL-2,6-Diaminoheptanedioate (R02733, EC 3.5.1.47). Catalysed by N-acetyldiaminopimelate deacetylase: C269_03605.
* (R,R)-Butane-2,3-diol <=> (R)-Acetoin. (R,R)-Butane-2,3-diol + NAD+ <=> (R)-Acetoin + NADH + H+ (R02946, EC 1.1.1.4). Catalysed by (R,R)-butanediol dehydrogenase / meso-butanediol dehydrogenase / diacetyl reductase: C269_04925; meso-butanediol dehydrogenase / (S,S)-butanediol dehydrogenase / diacetyl reductase: C269_00895, C269_06490.
* (S,S)-Butane-2,3-diol <=> (S)-Acetoin. (S,S)-Butane-2,3-diol + NAD+ <=> (S)-Acetoin + NADH + H+ (R03707, EC 1.1.1.76). Catalysed by meso-butanediol dehydrogenase / (S,S)-butanediol dehydrogenase / diacetyl reductase: C269_00895, C269_06490.
* 5-Phosphoribosylamine <=> 5'-Phosphoribosylglycinamide. ATP + 5-Phosphoribosylamine + Glycine <=> ADP + Orthophosphate + 5'-Phosphoribosylglycinamide (R04144, EC 6.3.4.13). Catalysed by phosphoribosylamine---glycine ligase: C269_05970.
* 5'-Phosphoribosylglycinamide <=> 5'-Phosphoribosyl-N-formylglycinamide. 10-Formyltetrahydrofolate + 5'-Phosphoribosylglycinamide <=> Tetrahydrofolate + 5'-Phosphoribosyl-N-formylglycinamide (R04325, EC 2.1.2.2). Catalysed by phosphoribosylglycinamide formyltransferase 1: C269_05985.
* 5'-Phosphoribosyl-N-formylglycinamide <=> 2-(Formamido)-N1-(5'-phosphoribosyl)acetamidine. ATP + 5'-Phosphoribosyl-N-formylglycinamide + L-Glutamine + H2O <=> ADP + Orthophosphate + 2-(Formamido)-N1-(5'-phosphoribosyl)acetamidine + L-Glutamate (R04463, EC 6.3.5.3). Catalysed by phosphoribosylformylglycinamidine synthase subunit PurS: C269_06010; phosphoribosylformylglycinamidine synthase subunit PurQ / glutaminase: C269_06005; phosphoribosylformylglycinamidine synthase subunit PurL: C269_06000.
* 2-(Formamido)-N1-(5'-phosphoribosyl)acetamidine <=> Aminoimidazole ribotide. ATP + 2-(Formamido)-N1-(5'-phosphoribosyl)acetamidine <=> ADP + Orthophosphate + Aminoimidazole ribotide (R04208, EC 6.3.3.1). Catalysed by phosphoribosylformylglycinamidine cyclo-ligase: C269_05990.
* Aminoimidazole ribotide <=> 5-Carboxyamino-1-(5-phospho-D-ribosyl)imidazole. ATP + Aminoimidazole ribotide + HCO3- <=> ADP + Orthophosphate + 5-Carboxyamino-1-(5-phospho-D-ribosyl)imidazole (R07404, EC 6.3.4.18). Catalysed by 5-(carboxyamino)imidazole ribonucleotide synthase: C269_06020.
* 5-Carboxyamino-1-(5-phospho-D-ribosyl)imidazole <=> 1-(5-Phospho-D-ribosyl)-5-amino-4-imidazolecarboxylate (R07405, EC 5.4.99.18). Catalysed by 5-(carboxyamino)imidazole ribonucleotide mutase: C269_06025.
* 1-(5-Phospho-D-ribosyl)-5-amino-4-imidazolecarboxylate <=> 1-(5'-Phosphoribosyl)-5-amino-4-(N-succinocarboxamide)-imidazole. ATP + 1-(5-Phospho-D-ribosyl)-5-amino-4-imidazolecarboxylate + L-Aspartate <=> ADP + Orthophosphate + 1-(5'-Phosphoribosyl)-5-amino-4-(N-succinocarboxamide)-imidazole (R04591, EC 6.3.2.6). Catalysed by phosphoribosylaminoimidazole-succinocarboxamide synthase: C269_06015.
* 1-(5'-Phosphoribosyl)-5-amino-4-(N-succinocarboxamide)-imidazole <=> 1-(5'-Phosphoribosyl)-5-amino-4-imidazolecarboxamide. 1-(5'-Phosphoribosyl)-5-amino-4-(N-succinocarboxamide)-imidazole <=> Fumarate + 1-(5'-Phosphoribosyl)-5-amino-4-imidazolecarboxamide (R04559, EC 4.3.2.2). Catalysed by adenylosuccinate lyase: C269_05950.
* 1-(5'-Phosphoribosyl)-5-amino-4-imidazolecarboxamide <=> 1-(5'-Phosphoribosyl)-5-formamido-4-imidazolecarboxamide. 10-Formyltetrahydrofolate + 1-(5'-Phosphoribosyl)-5-amino-4-imidazolecarboxamide <=> Tetrahydrofolate + 1-(5'-Phosphoribosyl)-5-formamido-4-imidazolecarboxamide (R04560, EC 2.1.2.3). Catalysed by phosphoribosylaminoimidazolecarboxamide formyltransferase / IMP cyclohydrolase: purH.
* N6-Acetyl-LL-2,6-diaminoheptanedioate <=> N-Acetyl-L-2-amino-6-oxopimelate. N6-Acetyl-LL-2,6-diaminoheptanedioate + 2-Oxoglutarate <=> N-Acetyl-L-2-amino-6-oxopimelate + L-Glutamate (R04467, EC 2.6.1.-). Catalysed by aminotransferase: C269_03890, C269_07940.
* 2-Octaprenyl-6-methoxy-1,4-benzoquinone <=> 2-Octaprenyl-3-methyl-6-methoxy-1,4-benzoquinone. 2-Octaprenyl-6-methoxy-1,4-benzoquinone + S-Adenosyl-L-methionine <=> 2-Octaprenyl-3-methyl-6-methoxy-1,4-benzoquinone + S-Adenosyl-L-homocysteine (R04990). Catalysed by demethylmenaquinone methyltransferase / 2-methoxy-6-polyprenyl-1,4-benzoquinol methylase: ubiE.
* meso-2,3-Butanediol <=> (S)-Acetoin. meso-2,3-Butanediol + NAD+ <=> (S)-Acetoin + NADH + H+ (R10504, EC 1.1.1.-). Catalysed by (R,R)-butanediol dehydrogenase / meso-butanediol dehydrogenase / diacetyl reductase: C269_04925.
* meso-2,3-Butanediol <=> (R)-Acetoin. meso-2,3-Butanediol + NAD+ <=> (R)-Acetoin + NADH + H+ (R10505, EC 1.1.1.-). Catalysed by meso-butanediol dehydrogenase / (S,S)-butanediol dehydrogenase / diacetyl reductase: C269_00895, C269_06490.
* Links Sinigrin and Sinigrin-6-phosphate. Sinigrin + Protein N(pi)-phospho-L-histidine <=> Sinigrin-6-phosphate + Protein histidine (R13791, EC 2.7.1.-). Catalysed by beta-glucoside PTS system EIICBA component: C269_00665, C269_01540.
* UDP-glucose <=> D-Glucose 1-phosphate. UTP + D-Glucose 1-phosphate <=> Diphosphate + UDP-glucose (R00289, EC 2.7.7.9). Catalysed by UTP--glucose-1-phosphate uridylyltransferase: C269_03175.
* D-Fructose <=> D-Fructose 6-phosphate. ATP + D-Fructose <=> ADP + D-Fructose 6-phosphate (R00760, EC 2.7.1.4). Catalysed by fructokinase: C269_07230.
* Sucrose <=> D-Fructose. Sucrose + H2O <=> D-Fructose + D-Glucose (R00801, EC 3.2.1.20, 3.2.1.26). Catalysed by alpha-glucosidase: C269_05760; beta-fructofuranosidase: C269_00415, C269_03775.
* Enzyme N6-(dihydrolipoyl)lysine + NAD+ <=> Enzyme N6-(lipoyl)lysine + NADH + H+ (R07618, EC 1.8.1.4). Catalysed by dihydrolipoyl dehydrogenase: C269_06880.
* Sinigrin-6-phosphate + H2O <=> Allyl isothiocyanate + Sulfate + D-Glucose 6-phosphate (R13792, EC 3.2.1.86). Catalysed by 6-phospho-beta-glucosidase: C269_00670, C269_02950, C269_08805.

## Other genes on the map
* C269_06775: fatty acid/phospholipid synthesis protein PlsX [K03621; EC 2.3.1.274]
* C269_01330: pyoverdine biosynthesis protein [K22952; EC 4.1.99.24]

The pathway described above: Biosynthesis of secondary metabolites - Leuconostoc gelidum JB7
KEGG pathway lge01110

## Modules complete in this genome
* Cysteine biosynthesis, serine => cysteine (M00021)
* C10-C20 isoprenoid biosynthesis, bacteria (M00364)
* Histidine biosynthesis, PRPP => histidine (M00026)
* Menaquinone biosynthesis, chorismate (+ polyprenyl-PP) => menaquinol (M00116)
* Threonine biosynthesis, aspartate => homoserine => threonine (M00018)
* Leucine biosynthesis, 2-oxoisovalerate => 2-oxoisocaproate (M00432)
* dTDP-L-Rha biosynthesis, Glc-1P => dTDP-L-Rha (M00793)

## Related pathways
* Glycolysis / Gluconeogenesis; Citrate cycle (TCA cycle); Pentose phosphate pathway; Ascorbate and aldarate metabolism; Ubiquinone and other terpenoid-quinone biosynthesis; Arginine biosynthesis; Purine metabolism; Alanine, aspartate and glutamate metabolism; Glycine, serine and threonine metabolism; Monobactam biosynthesis; Cysteine and methionine metabolism; Valine, leucine and isoleucine degradation; Valine, leucine and isoleucine biosynthesis; Lysine biosynthesis; Carbapenem biosynthesis; Histidine metabolism; Tryptophan metabolism; Phenylalanine, tyrosine and tryptophan biosynthesis; Novobiocin biosynthesis; Cyanoamino acid metabolism; Starch and sucrose metabolism; Streptomycin biosynthesis; Polyketide sugar unit biosynthesis; Acarbose and validamycin biosynthesis; Glycerophospholipid metabolism; Glyoxylate and dicarboxylate metabolism; Butanoate metabolism; Riboflavin metabolism; Pantothenate and CoA biosynthesis; Terpenoid backbone biosynthesis
